Biosynthesis of cofactors - Helicobacter heilmannii
KEGG pathway hhm01240
Organism: Helicobacter heilmannii (Prokaryotes > Bacteria > Campylobacterota > Helicobacter)
Genes are placed on KEGG's reference pathway by orthology. The organism may not use every step.
Class: Pathway map

[Heme biosynthesis, plants and bacteria, glutamate => heme (module M00121, complete in this genome)]
Step 1: L-Glutamate => L-Glutamyl-tRNA(Glu). tRNA(Glu) + L-Glutamate + ATP <=> L-Glutamyl-tRNA(Glu) + Diphosphate + AMP (R05578, EC 6.1.1.17). Catalysed by glutamyl-tRNA synthetase: BN341_19000, BN341_5090.
Step 2: L-Glutamyl-tRNA(Glu) => (S)-4-Amino-5-oxopentanoate. L-Glutamyl-tRNA(Glu) + NADPH + H+ <=> (S)-4-Amino-5-oxopentanoate + tRNA(Glu) + NADP+ (R04109, EC 1.2.1.70). Catalysed by glutamyl-tRNA reductase: BN341_850.
Step 3: (S)-4-Amino-5-oxopentanoate => 5-Aminolevulinate. 5-Aminolevulinate <=> (S)-4-Amino-5-oxopentanoate (R02272, EC 5.4.3.8). Catalysed by glutamate-1-semialdehyde 2,1-aminomutase: BN341_10610.
Step 4: 5-Aminolevulinate => Porphobilinogen. 2 5-Aminolevulinate <=> Porphobilinogen + 2 H2O (R00036, EC 4.2.1.24). Catalysed by porphobilinogen synthase: BN341_12470.
Step 5: Porphobilinogen => Hydroxymethylbilane. 4 Porphobilinogen + H2O <=> Hydroxymethylbilane + 4 Ammonia (R00084, EC 2.5.1.61). Catalysed by hydroxymethylbilane synthase: BN341_880.
Step 6: Hydroxymethylbilane => Uroporphyrinogen III. Hydroxymethylbilane <=> Uroporphyrinogen III + H2O (R03165, EC 4.2.1.75). Catalysed by uroporphyrinogen-III synthase: BN341_9580, BN341_9610.
Step 7: Uroporphyrinogen III => Coproporphyrinogen III. Uroporphyrinogen III <=> Coproporphyrinogen III + 4 CO2 (R03197, EC 4.1.1.37). Catalysed by uroporphyrinogen decarboxylase: BN341_2040.
Step 8: Coproporphyrinogen III => Protoporphyrinogen IX. Coproporphyrinogen III + 2 S-Adenosyl-L-methionine <=> Protoporphyrinogen IX + 2 CO2 + 2 L-Methionine + 2 5'-Deoxyadenosine (R06895, EC 1.3.98.3). Catalysed by oxygen-independent coproporphyrinogen III oxidase: BN341_420.
Step 9: Protoporphyrinogen IX => Protoporphyrin. Protoporphyrinogen IX + 3 Acceptor <=> Protoporphyrin + 3 Reduced acceptor (R12605, EC 1.3.99.-). Catalysed by protoporphyrinogen IX oxidase: BN341_11960.
Step 10: Protoporphyrin => Heme. Protoporphyrin + Fe2+ <=> Heme + 2 H+ (R00310, EC 4.98.1.1). Catalysed by protoporphyrin/coproporphyrin ferrochelatase: BN341_19560.

[Coenzyme A biosynthesis, pantothenate => CoA (module M00120, complete in this genome)]
Step 1: Pantothenate => D-4'-Phosphopantothenate. ATP + Pantothenate <=> ADP + D-4'-Phosphopantothenate (R03018, EC 2.7.1.33). Catalysed by type III pantothenate kinase: BN341_19130.
Step 2: D-4'-Phosphopantothenate => (R)-4'-Phosphopantothenoyl-L-cysteine. CTP + D-4'-Phosphopantothenate + L-Cysteine <=> CMP + Diphosphate + (R)-4'-Phosphopantothenoyl-L-cysteine (R04231, EC 6.3.2.5). Catalysed by phosphopantothenoylcysteine decarboxylase / phosphopantothenate---cysteine ligase: BN341_6230.
Step 3: (R)-4'-Phosphopantothenoyl-L-cysteine => Pantetheine 4'-phosphate. (R)-4'-Phosphopantothenoyl-L-cysteine <=> Pantetheine 4'-phosphate + CO2 (R03269, EC 4.1.1.36). Catalysed by phosphopantothenoylcysteine decarboxylase / phosphopantothenate---cysteine ligase: BN341_6230.
Step 4: Pantetheine 4'-phosphate => Dephospho-CoA. ATP + Pantetheine 4'-phosphate <=> Diphosphate + Dephospho-CoA (R03035, EC 2.7.7.3). Catalysed by pantetheine-phosphate adenylyltransferase: BN341_11890.
Step 5: Dephospho-CoA => CoA. ATP + Dephospho-CoA <=> ADP + CoA (R00130, EC 2.7.1.24). Catalysed by dephospho-CoA kinase: BN341_4290.

[Biotin biosynthesis, pimeloyl-ACP/CoA => biotin (module M00123, complete in this genome)]
Step 1: Pimeloyl-[acyl-carrier protein] => 8-Amino-7-oxononanoate. Pimeloyl-[acyl-carrier protein] + L-Alanine <=> 8-Amino-7-oxononanoate + Acyl-carrier protein + CO2 (R10124, EC 2.3.1.47). Catalysed by 8-amino-7-oxononanoate synthase: BN341_3170.
Step 2: New starting compound: Pimeloyl-CoA => 8-Amino-7-oxononanoate. Pimeloyl-CoA + L-Alanine <=> 8-Amino-7-oxononanoate + CoA + CO2 (R03210, EC 2.3.1.47). Catalysed by 8-amino-7-oxononanoate synthase: BN341_3170.
Step 3: 8-Amino-7-oxononanoate => 7,8-Diaminononanoate. S-Adenosyl-L-methionine + 8-Amino-7-oxononanoate <=> S-Adenosyl-4-methylthio-2-oxobutanoate + 7,8-Diaminononanoate (R03231, EC 2.6.1.62). Catalysed by adenosylmethionine---8-amino-7-oxononanoate aminotransferase: BN341_10900.
Step 4: 7,8-Diaminononanoate => Dethiobiotin. ATP + 7,8-Diaminononanoate + CO2 <=> ADP + Orthophosphate + Dethiobiotin (R03182, EC 6.3.3.3). Catalysed by dethiobiotin synthetase: BN341_16000.
Step 5: Dethiobiotin => Biotin. Dethiobiotin + Sulfur donor + 2 S-Adenosyl-L-methionine + 2 e- + 2 H+ <=> Biotin + 2 L-Methionine + 2 5'-Deoxyadenosine (R01078, EC 2.8.1.6). Catalysed by biotin synthase: BN341_18020.

[Molybdenum cofactor biosynthesis, GTP => molybdenum cofactor (module M00880, complete in this genome)]
Step 1: GTP => (8S)-3',8-Cyclo-7,8-dihydroguanosine 5'-triphosphate. GTP + S-Adenosyl-L-methionine + Reduced acceptor <=> (8S)-3',8-Cyclo-7,8-dihydroguanosine 5'-triphosphate + 5'-Deoxyadenosine + L-Methionine + Acceptor (R09394, EC 4.1.99.22). Catalysed by GTP 3',8-cyclase: BN341_4620.
Step 2: (8S)-3',8-Cyclo-7,8-dihydroguanosine 5'-triphosphate => Precursor Z. (8S)-3',8-Cyclo-7,8-dihydroguanosine 5'-triphosphate + H2O <=> Precursor Z + Diphosphate (R11372, EC 4.6.1.17). Catalysed by cyclic pyranopterin monophosphate synthase: BN341_6740.
Step 3: Precursor Z => Molybdopterin. Precursor Z + 2 Thiocarboxy-[sulfur-carrier protein] <=> Molybdopterin + 2 Sulfur-carrier protein (R09395, EC 2.8.1.12). Catalysed by molybdopterin synthase catalytic subunit: BN341_6760.
Step 4: Molybdopterin => Adenylated molybdopterin. ATP + Molybdopterin <=> Diphosphate + Adenylated molybdopterin (R09726, EC 2.7.7.75). Catalysed by molybdopterin adenylyltransferase: BN341_6750.
Step 5: Adenylated molybdopterin => Molybdoenzyme molybdenum cofactor. Adenylated molybdopterin + Molybdate <=> Molybdoenzyme molybdenum cofactor + AMP + H2O (R09735, EC 2.10.1.1). Catalysed by molybdopterin molybdotransferase: BN341_1620, BN341_6780.

[Menaquinone biosynthesis, modified futalosine pathway (module M00931, complete in this genome)]
Step 1: Chorismate => 3-[(1-Carboxyvinyl)oxy]benzoate. Chorismate <=> 3-[(1-Carboxyvinyl)oxy]benzoate + H2O (R10666, EC 4.2.1.151). Catalysed by chorismate dehydratase: BN341_10980.
Step 2: 3-[(1-Carboxyvinyl)oxy]benzoate => 6-Amino-6-deoxyfutalosine. S-Adenosyl-L-methionine + 3-[(1-Carboxyvinyl)oxy]benzoate + H2O <=> 6-Amino-6-deoxyfutalosine + L-Methionine + HCO3- (R10667, EC 2.5.1.120). Catalysed by aminodeoxyfutalosine synthase: BN341_4610.
Step 3: 6-Amino-6-deoxyfutalosine => Dehypoxanthine futalosine. 6-Amino-6-deoxyfutalosine + H2O <=> Dehypoxanthine futalosine + Adenine (R10668, EC 3.2.2.30). Catalysed by adenosylhomocysteine/aminodeoxyfutalosine nucleosidase: BN341_17720.
Step 4: Dehypoxanthine futalosine => Cyclic dehypoxanthine futalosine. Dehypoxanthine futalosine + S-Adenosyl-L-methionine <=> Cyclic dehypoxanthine futalosine + 5'-Deoxyadenosine + L-Methionine (R08588, EC 1.21.98.1). Catalysed by cyclic dehypoxanthinyl futalosine synthase: BN341_4590.
Step 5: Cyclic dehypoxanthine futalosine => 1,4-Dihydroxy-6-naphthoate. Cyclic dehypoxanthine futalosine <=> 1,4-Dihydroxy-6-naphthoate + Glycerone (R08589, EC 4.1.99.29). Catalysed by 5,8-dihydroxy-2-naphthoate synthase: BN341_4680.

[Adenine ribonucleotide biosynthesis, IMP => ADP,ATP (module M00049, complete in this genome)]
Step 1: IMP => N6-(1,2-Dicarboxyethyl)-AMP. GTP + IMP + L-Aspartate <=> GDP + Orthophosphate + N6-(1,2-Dicarboxyethyl)-AMP (R01135, EC 6.3.4.4). Catalysed by adenylosuccinate synthase: BN341_15550.
Step 2: N6-(1,2-Dicarboxyethyl)-AMP => AMP. N6-(1,2-Dicarboxyethyl)-AMP <=> Fumarate + AMP (R01083, EC 4.3.2.2). Catalysed by adenylosuccinate lyase: BN341_16570.
Step 3: AMP => ADP. ATP + AMP <=> 2 ADP (R00127, EC 2.7.4.3). Catalysed by adenylate kinase: BN341_80.
Step 4: ADP => ATP. ATP + NDP <=> ADP + Nucleoside triphosphate (R00331, EC 2.7.4.6). Catalysed by nucleoside-diphosphate kinase: BN341_4770.

[Riboflavin biosynthesis, plants and bacteria, GTP => riboflavin/FMN/FAD (module M00125, partly present)]
Step 1: GTP => 2,5-Diamino-6-(5-phospho-D-ribosylamino)pyrimidin-4(3H)-one. GTP + 4 H2O <=> Formate + 2,5-Diamino-6-(5-phospho-D-ribosylamino)pyrimidin-4(3H)-one + 2 Orthophosphate (R00425, EC 3.5.4.25). Catalysed by GTP cyclohydrolase II: BN341_6790; 3,4-dihydroxy 2-butanone 4-phosphate synthase / GTP cyclohydrolase II: BN341_15940.
Step 2: 2,5-Diamino-6-(5-phospho-D-ribosylamino)pyrimidin-4(3H)-one => 5-Amino-6-(5'-phosphoribosylamino)uracil. 2,5-Diamino-6-(5-phospho-D-ribosylamino)pyrimidin-4(3H)-one + H2O <=> 5-Amino-6-(5'-phosphoribosylamino)uracil + Ammonia (R03459, EC 3.5.4.26). Catalysed by diaminohydroxyphosphoribosylaminopyrimidine deaminase / 5-amino-6-(5-phosphoribosylamino)uracil reductase: BN341_11430.
Step 3: 5-Amino-6-(5'-phosphoribosylamino)uracil => 5-Amino-6-(5'-phospho-D-ribitylamino)uracil. 5-Amino-6-(5'-phospho-D-ribitylamino)uracil + NADP+ <=> 5-Amino-6-(5'-phosphoribosylamino)uracil + NADPH + H+ (R03458, EC 1.1.1.193). Catalysed by diaminohydroxyphosphoribosylaminopyrimidine deaminase / 5-amino-6-(5-phosphoribosylamino)uracil reductase: BN341_11430.
Step 4: 5-Amino-6-(5'-phospho-D-ribitylamino)uracil => 5-Amino-6-(1-D-ribitylamino)uracil. Reaction R07280. No gene is listed for this step.
Step 5: New starting compound: D-Ribulose 5-phosphate => L-3,4-Dihydroxybutan-2-one 4-phosphate. D-Ribulose 5-phosphate <=> L-3,4-Dihydroxybutan-2-one 4-phosphate + Formate (R07281, EC 4.1.99.12). Catalysed by 3,4-dihydroxy 2-butanone 4-phosphate synthase / GTP cyclohydrolase II: BN341_15940.
Step 6: 5-Amino-6-(1-D-ribitylamino)uracil + L-3,4-Dihydroxybutan-2-one 4-phosphate => 6,7-Dimethyl-8-(D-ribityl)lumazine. 5-Amino-6-(1-D-ribitylamino)uracil + L-3,4-Dihydroxybutan-2-one 4-phosphate <=> 6,7-Dimethyl-8-(D-ribityl)lumazine + 2 H2O + Orthophosphate (R04457, EC 2.5.1.78). Catalysed by 6,7-dimethyl-8-ribityllumazine synthase: BN341_17990.
Step 7: 6,7-Dimethyl-8-(D-ribityl)lumazine => Riboflavin. 2 6,7-Dimethyl-8-(D-ribityl)lumazine <=> Riboflavin + 5-Amino-6-(1-D-ribitylamino)uracil (R00066, EC 2.5.1.9). Catalysed by riboflavin synthase: BN341_16180.
Step 8: Riboflavin => FMN. ATP + Riboflavin <=> ADP + FMN (R00549, EC 2.7.1.26). Catalysed by riboflavin kinase / FMN adenylyltransferase: BN341_6630.
Step 9: FMN => FAD. ATP + FMN <=> Diphosphate + FAD (R00161, EC 2.7.7.2). Catalysed by riboflavin kinase / FMN adenylyltransferase: BN341_6630.

[Pimeloyl-ACP biosynthesis, BioC-BioH pathway, malonyl-ACP => pimeloyl-ACP (module M00572, partly present)]
Step 1: Malonyl-[acyl-carrier protein] => Malonyl-[acp] methyl ester. S-Adenosyl-L-methionine + Malonyl-[acyl-carrier protein] <=> S-Adenosyl-L-homocysteine + Malonyl-[acp] methyl ester (R09543, EC 2.1.1.197). Catalysed by malonyl-CoA O-methyltransferase: BN341_13940.
Step 2: Malonyl-[acp] methyl ester => 3-Ketoglutaryl-[acp] methyl ester. Reaction R10115. No gene is listed for this step.
Step 3: 3-Ketoglutaryl-[acp] methyl ester => 3-Hydroxyglutaryl-[acp] methyl ester. 3-Ketoglutaryl-[acp] methyl ester + NADPH + H+ <=> 3-Hydroxyglutaryl-[acp] methyl ester + NADP+ (R10116, EC 1.1.1.100). Catalysed by 3-oxoacyl-[acyl-carrier protein] reductase: BN341_6500.
Step 4: 3-Hydroxyglutaryl-[acp] methyl ester => Enoylglutaryl-[acp] methyl ester. 3-Hydroxyglutaryl-[acp] methyl ester <=> Enoylglutaryl-[acp] methyl ester + H2O (R10117, EC 4.2.1.59). Catalysed by 3-hydroxyacyl-[acyl-carrier-protein] dehydratase: BN341_15130.
Step 5: Enoylglutaryl-[acp] methyl ester => Glutaryl-[acp] methyl ester. Reaction R10118. No gene is listed for this step.
Step 6: Glutaryl-[acp] methyl ester => 3-Ketopimeloyl-[acp] methyl ester. Reaction R10119. No gene is listed for this step.
Step 7: 3-Ketopimeloyl-[acp] methyl ester => 3-Hydroxypimeloyl-[acp] methyl ester. 3-Ketopimeloyl-[acp] methyl ester + NADPH + H+ <=> 3-Hydroxypimeloyl-[acp] methyl ester + NADP+ (R10120, EC 1.1.1.100). Catalysed by 3-oxoacyl-[acyl-carrier protein] reductase: BN341_6500.
Step 8: 3-Hydroxypimeloyl-[acp] methyl ester => Enoylpimeloyl-[acp] methyl ester. 3-Hydroxypimeloyl-[acp] methyl ester <=> Enoylpimeloyl-[acp] methyl ester + H2O (R10121, EC 4.2.1.59). Catalysed by 3-hydroxyacyl-[acyl-carrier-protein] dehydratase: BN341_15130.
Step 9: Enoylpimeloyl-[acp] methyl ester => Pimeloyl-[acyl-carrier protein] methyl ester. Reaction R10122. No gene is listed for this step.
Step 10: Pimeloyl-[acyl-carrier protein] methyl ester => Pimeloyl-[acyl-carrier protein]. Reaction R09725. No gene is listed for this step.

[Pyrimidine ribonucleotide biosynthesis, UMP => UDP/UTP,CDP/CTP (module M00052, partly present)]
Step 1: UMP <=> UDP. Reaction R00158. No gene is listed for this step.
Step 2: UDP <=> UTP. ATP + UDP <=> ADP + UTP (R00156, EC 2.7.4.6). Catalysed by nucleoside-diphosphate kinase: BN341_4770.
Step 3: UTP => CTP. ATP + UTP + Ammonia <=> ADP + Orthophosphate + CTP (R00571, EC 6.3.4.2). Catalysed by CTP synthase: BN341_18120, BN341_18130. Alternatively: ATP + UTP + L-Glutamine + H2O <=> ADP + Orthophosphate + CTP + L-Glutamate (R00573, EC 6.3.4.2). Catalysed by CTP synthase: BN341_18120, BN341_18130.
Step 4: CTP <=> CDP. ATP + CDP <=> ADP + CTP (R00570, EC 2.7.4.6). Catalysed by nucleoside-diphosphate kinase: BN341_4770.

[NAD biosynthesis, aspartate => quinolinate => NAD (module M00115, partly present)]
Step 1: L-Aspartate => Iminoaspartate. Reaction R00481 or R07410 or R07407. No gene is listed for this step.
Step 2: Iminoaspartate => Quinolinate. Quinolinate + 2 H2O + Orthophosphate <=> Iminoaspartate + Glycerone phosphate (R04292, EC 2.5.1.72). Catalysed by quinolinate synthase: BN341_10550.
Step 3: Quinolinate => Nicotinate D-ribonucleotide. Nicotinate D-ribonucleotide + Diphosphate + CO2 <=> Quinolinate + 5-Phospho-alpha-D-ribose 1-diphosphate (R03348, EC 2.4.2.19). Catalysed by nicotinate-nucleotide pyrophosphorylase (carboxylating): BN341_10560.
Step 4: Nicotinate D-ribonucleotide => Deamino-NAD+. ATP + Nicotinate D-ribonucleotide <=> Diphosphate + Deamino-NAD+ (R03005, EC 2.7.7.18). Catalysed by nicotinate-nucleotide adenylyltransferase: BN341_17520.
Step 5: Deamino-NAD+ => NAD+. ATP + Deamino-NAD+ + Ammonia <=> AMP + Diphosphate + NAD+ (R00189, EC 6.3.1.5). Catalysed by NAD+ synthase: BN341_2940.

[Pantothenate biosynthesis, valine/L-aspartate => pantothenate (module M00119, partly present)]
Step 1: L-Valine <=> 3-Methyl-2-oxobutanoic acid. L-Valine + 2-Oxoglutarate <=> 3-Methyl-2-oxobutanoic acid + L-Glutamate (R01214, EC 2.6.1.42). Catalysed by branched-chain amino acid aminotransferase: BN341_12760.
Step 2: 3-Methyl-2-oxobutanoic acid => 2-Dehydropantoate. 5,10-Methylenetetrahydrofolate + 3-Methyl-2-oxobutanoic acid + H2O <=> Tetrahydrofolate + 2-Dehydropantoate (R01226, EC 2.1.2.11). Catalysed by 3-methyl-2-oxobutanoate hydroxymethyltransferase: BN341_18190.
Step 3: 2-Dehydropantoate => (R)-Pantoate. Reaction R02472. No gene is listed for this step.
Step 4: New starting compound: L-Aspartate => beta-Alanine. L-Aspartate <=> beta-Alanine + CO2 (R00489, EC 4.1.1.11). Catalysed by aspartate 1-decarboxylase: BN341_16030.
Step 5: (R)-Pantoate + beta-Alanine => Pantothenate. Reaction R02473. No gene is listed for this step.

[Thiamine biosynthesis, archaea, AIR (+ NAD+) => TMP/TPP (module M00896, partly present)]
Step 1: Glycine + NAD+ => ADP-5-ethyl-4-methylthiazole-2-carboxylate. Reaction R12026. No gene is listed for this step.
Step 2: ADP-5-ethyl-4-methylthiazole-2-carboxylate => 2-(2-Carboxy-4-methylthiazol-5-yl)ethyl phosphate. Reaction R10711. No gene is listed for this step.
Step 3: New starting compound: Aminoimidazole ribotide => 4-Amino-2-methyl-5-(phosphooxymethyl)pyrimidine. Aminoimidazole ribotide + S-Adenosyl-L-methionine <=> 4-Amino-2-methyl-5-(phosphooxymethyl)pyrimidine + 5'-Deoxyadenosine + L-Methionine + Formate + CO (R03472, EC 4.1.99.17). Catalysed by phosphomethylpyrimidine synthase: BN341_15750.
Step 4: 4-Amino-2-methyl-5-(phosphooxymethyl)pyrimidine => 4-Amino-5-hydroxymethyl-2-methylpyrimidine diphosphate. Reaction R04509. No gene is listed for this step.
Step 5: 4-Amino-5-hydroxymethyl-2-methylpyrimidine diphosphate + 2-(2-Carboxy-4-methylthiazol-5-yl)ethyl phosphate => Thiamin monophosphate. 4-Amino-5-hydroxymethyl-2-methylpyrimidine diphosphate + 2-(2-Carboxy-4-methylthiazol-5-yl)ethyl phosphate <=> Thiamin monophosphate + Diphosphate + CO2 (R10712, EC 2.5.1.3). Catalysed by thiamine-phosphate pyrophosphorylase: BN341_5180.
Step 6: Thiamin monophosphate => Thiamin diphosphate. ATP + Thiamin monophosphate <=> ADP + Thiamin diphosphate (R00617, EC 2.7.4.16). Catalysed by thiamine-monophosphate kinase: BN341_10570.

[Further reactions]
- 1-Deoxy-D-xylulose 5-phosphate + Iminoglycine + Thiocarboxy-[sulfur-carrier protein] => 2-[(2R,5Z)-2-Carboxy-4-methylthiazol-5(2H)-ylidene]ethyl phosphate. 1-Deoxy-D-xylulose 5-phosphate + Iminoglycine + Thiocarboxy-[sulfur-carrier protein] <=> 2-[(2R,5Z)-2-Carboxy-4-methylthiazol-5(2H)-ylidene]ethyl phosphate + Sulfur-carrier protein + 2 H2O (R10247, EC 2.8.1.10). Catalysed by thiazole synthase: BN341_15980.
- Demethylmenaquinol => Menaquinol. Demethylmenaquinol + S-Adenosyl-L-methionine <=> Menaquinol + S-Adenosyl-L-homocysteine (R09736, EC 2.1.1.163). Catalysed by demethylmenaquinone methyltransferase / 2-methoxy-6-polyprenyl-1,4-benzoquinol methylase: BN341_11950.
- 4-Hydroxybenzoate + all-trans-Polyprenyl diphosphate => 4-Hydroxy-3-polyprenylbenzoate. all-trans-Polyprenyl diphosphate + 4-Hydroxybenzoate <=> 4-Hydroxy-3-polyprenylbenzoate + Diphosphate (R05000, EC 2.5.1.39). Catalysed by 4-hydroxybenzoate polyprenyltransferase: BN341_10510.
- 4-Hydroxy-3-polyprenylbenzoate => 2-Polyprenylphenol. 2-Polyprenylphenol + CO2 <=> 4-Hydroxy-3-polyprenylbenzoate (R04985, EC 4.1.1.98). Catalysed by 4-hydroxy-3-polyprenylbenzoate decarboxylase: BN341_19640.
- 2-Methoxy-6-all-trans-polyprenyl-1,4-benzoquinol => 5-Methoxy-2-methyl-3-(all-trans-polyprenyl)benzene-1,4-diol. S-Adenosyl-L-methionine + 2-Methoxy-6-all-trans-polyprenyl-1,4-benzoquinol <=> S-Adenosyl-L-homocysteine + 5-Methoxy-2-methyl-3-(all-trans-polyprenyl)benzene-1,4-diol (R09737, EC 2.1.1.201). Catalysed by demethylmenaquinone methyltransferase / 2-methoxy-6-polyprenyl-1,4-benzoquinol methylase: BN341_11950.
- Coproporphyrin III => Fe-coproporphyrin III. Fe-coproporphyrin III + 2 H+ <=> Coproporphyrin III + Fe2+ (R11329, EC 4.99.1.9). Catalysed by protoporphyrin/coproporphyrin ferrochelatase: BN341_19560.
- 7,8-Dihydroneopterin => 6-(Hydroxymethyl)-7,8-dihydropterin. 7,8-Dihydroneopterin <=> Glycolaldehyde + 6-(Hydroxymethyl)-7,8-dihydropterin (R03504, EC 4.1.2.25). Catalysed by 7,8-dihydroneopterin aldolase/epimerase/oxygenase: BN341_13220.
- 6-(Hydroxymethyl)-7,8-dihydropterin => Dihydropteroate. 6-(Hydroxymethyl)-7,8-dihydropterin + 4-Aminobenzoate <=> Dihydropteroate + H2O (R03066, EC 2.5.1.15). Catalysed by dihydropteroate synthase: BN341_12980.
- 6-Hydroxymethyl-7,8-dihydropterin diphosphate => Dihydropteroate. 6-Hydroxymethyl-7,8-dihydropterin diphosphate + 4-Aminobenzoate <=> Diphosphate + Dihydropteroate (R03067, EC 2.5.1.15). Catalysed by dihydropteroate synthase: BN341_12980.
- Dihydropteroate => Dihydrofolate. ATP + Dihydropteroate + L-Glutamate <=> ADP + Orthophosphate + Dihydrofolate (R02237, EC 6.3.2.12, 6.3.2.17). Catalysed by dihydrofolate synthase / folylpolyglutamate synthase: BN341_14190.
- D-Glucose 1-phosphate => UDP-glucose. UTP + D-Glucose 1-phosphate <=> Diphosphate + UDP-glucose (R00289, EC 2.7.7.9). Catalysed by UTP--glucose-1-phosphate uridylyltransferase: BN341_19030.
- L-Gulonate => L-Gulono-1,4-lactone. L-Gulono-1,4-lactone + H2O <=> L-Gulonate (R02933, EC 3.1.1.17). Catalysed by gluconolactonase: BN341_18400.
- O-Phospho-4-hydroxy-L-threonine => 2-Amino-3-oxo-4-phosphonooxybutyrate. O-Phospho-4-hydroxy-L-threonine + NAD+ <=> 2-Amino-3-oxo-4-phosphonooxybutyrate + NADH + H+ (R05681, EC 1.1.1.262). Catalysed by 4-hydroxythreonine-4-phosphate dehydrogenase: BN341_4900.
- 2-Amino-3-oxo-4-phosphonooxybutyrate => 3-Amino-2-oxopropyl phosphate. 2-Amino-3-oxo-4-phosphonooxybutyrate <=> 3-Amino-2-oxopropyl phosphate + CO2 (R07406, EC 1.1.1.262). Catalysed by 4-hydroxythreonine-4-phosphate dehydrogenase: BN341_4900.
- 3-Amino-2-oxopropyl phosphate => Pyridoxine phosphate. 3-Amino-2-oxopropyl phosphate + 1-Deoxy-D-xylulose 5-phosphate <=> Pyridoxine phosphate + Orthophosphate + 2 H2O (R05838, EC 2.6.99.2). Catalysed by pyridoxine 5-phosphate synthase: BN341_4910.
- L-Glutamine => Carbamoyl phosphate. 2 ATP + L-Glutamine + HCO3- + H2O <=> 2 ADP + Orthophosphate + L-Glutamate + Carbamoyl phosphate (R00575, EC 6.3.5.5). Catalysed by carbamoyl-phosphate synthase large subunit: BN341_6920; carbamoyl-phosphate synthase small subunit: BN341_11160.
- Carbamoyl phosphate => N-Carbamoyl-L-aspartate. Carbamoyl phosphate + L-Aspartate <=> Orthophosphate + N-Carbamoyl-L-aspartate (R01397, EC 2.1.3.2). Catalysed by aspartate carbamoyltransferase catalytic subunit: BN341_9810.
- N-Carbamoyl-L-aspartate => (S)-Dihydroorotate. (S)-Dihydroorotate + H2O <=> N-Carbamoyl-L-aspartate (R01993, EC 3.5.2.3). Catalysed by dihydroorotase: BN341_12790, BN341_4530.
- (S)-Dihydroorotate => Orotate. (S)-Dihydroorotate + Quinone <=> Orotate + Hydroquinone (R01868, EC 1.3.5.2). Catalysed by dihydroorotate dehydrogenase: BN341_13880.
- Orotate + 5-Phospho-alpha-D-ribose 1-diphosphate => Orotidine 5'-phosphate. Orotidine 5'-phosphate + Diphosphate <=> Orotate + 5-Phospho-alpha-D-ribose 1-diphosphate (R01870, EC 2.4.2.10). Catalysed by orotate phosphoribosyltransferase: BN341_13910.
- 6-Amino-6-deoxyfutalosine => Futalosine. 6-Amino-6-deoxyfutalosine + H2O <=> Futalosine + Ammonia (R10695, EC 3.5.4.40). Catalysed by aminodeoxyfutalosine deaminase: BN341_12800.
- 8-Amino-7-(carboxyamino)nonanoate => Dethiobiotin. 8-Amino-7-(carboxyamino)nonanoate + ATP <=> Dethiobiotin + ADP + Orthophosphate (R12934, EC 6.3.3.3). Catalysed by dethiobiotin synthetase: BN341_16000.
- 5,10-Methylenetetrahydrofolate <=> 5,10-Methenyltetrahydrofolate. 5,10-Methylenetetrahydrofolate + NADP+ <=> 5,10-Methenyltetrahydrofolate + NADPH (R01220, EC 1.5.1.5). Catalysed by methylenetetrahydrofolate dehydrogenase (NADP+) / methenyltetrahydrofolate cyclohydrolase: BN341_15740.
- 5,10-Methenyltetrahydrofolate <=> 10-Formyltetrahydrofolate. 5,10-Methenyltetrahydrofolate + H2O <=> 10-Formyltetrahydrofolate + H+ (R01655, EC 3.5.4.9). Catalysed by methylenetetrahydrofolate dehydrogenase (NADP+) / methenyltetrahydrofolate cyclohydrolase: BN341_15740.
- GTP => 7,8-Dihydroneopterin 3'-triphosphate. GTP + H2O <=> 7,8-Dihydroneopterin 3'-triphosphate + Formate (R00424, EC 3.5.4.16). Catalysed by GTP cyclohydrolase I: BN341_17460.
- 7,8-Dihydroneopterin 3'-triphosphate => 6-Pyruvoyltetrahydropterin. 7,8-Dihydroneopterin 3'-triphosphate <=> 6-Pyruvoyltetrahydropterin + Triphosphate (R04286, EC 4.2.3.12). Catalysed by 6-pyruvoyltetrahydropterin/6-carboxytetrahydropterin synthase: BN341_16090.
- 4-Methyl-5-(2-phosphooxyethyl)thiazole + 4-Amino-5-hydroxymethyl-2-methylpyrimidine diphosphate => Thiamin monophosphate. 4-Amino-5-hydroxymethyl-2-methylpyrimidine diphosphate + 4-Methyl-5-(2-phosphooxyethyl)thiazole <=> Diphosphate + Thiamin monophosphate (R03223, EC 2.5.1.3). Catalysed by thiamine-phosphate pyrophosphorylase: BN341_5180.
- NAD+ => NADP+. ATP + NAD+ <=> ADP + NADP+ (R00104, EC 2.7.1.23). Catalysed by NAD+ kinase: BN341_6940.
- Tetrahydrofolate <=> THF-L-glutamate. ATP + Tetrahydrofolate + L-Glutamate <=> ADP + Orthophosphate + THF-L-glutamate (R00942, EC 6.3.2.17). Catalysed by dihydrofolate synthase / folylpolyglutamate synthase: BN341_14190.
- L-Methionine => S-Adenosyl-L-methionine. Orthophosphate + Diphosphate + S-Adenosyl-L-methionine <=> ATP + L-Methionine + H2O (R00177, EC 2.5.1.6). Catalysed by S-adenosylmethionine synthetase: BN341_1490.
- L-Cysteine => [Enzyme]-S-sulfanylcysteine. [Enzyme]-cysteine + L-Cysteine <=> [Enzyme]-S-sulfanylcysteine + L-Alanine (R07460, EC 2.8.1.7). Catalysed by cysteine desulfurase: BN341_14590.
- THF-polyglutamate <=> THF-polyglutamate. ATP + THF-polyglutamate(n) + L-Glutamate <=> ADP + Orthophosphate + THF-polyglutamate(n+1) (R04241, EC 6.3.2.17). Catalysed by dihydrofolate synthase / folylpolyglutamate synthase: BN341_14190.

[Other genes on the map]
- BN341_14650: 2-amino-4-hydroxy-6-hydroxymethyldihydropteridinepyrophosphokinase [K00950; EC 2.7.6.3]

[Modules complete in this genome]
- Adenine ribonucleotide biosynthesis, IMP => ADP,ATP (M00049)
- Coenzyme A biosynthesis, pantothenate => CoA (M00120)
- Heme biosynthesis, plants and bacteria, glutamate => heme (M00121)
- Biotin biosynthesis, pimeloyl-ACP/CoA => biotin (M00123)
- Molybdenum cofactor biosynthesis, GTP => molybdenum cofactor (M00880)
- Menaquinone biosynthesis, modified futalosine pathway (M00931)
